AGORA2 Enterococcus faecalis ERV93: Glycerophospholipid metabolism (part 2 of 2)
Organism: Enterococcus faecalis ERV93
175 reactions and 60 genes.

- Glycerol 3-phosphate + H+ + fa1coa,Iso-C14:0 CoA Isotetradecanoyl-CoA → 1-isotetradecanoyl-sn-glycerol 3-phosphate (12-methyl-tridecanoyl, iso-C14) + CoA in the cytosol. isotetradecanoyl-glycerol-3-phosphate O-acyltransferase (EC 2.3.1.15), encoded by WP_002382346.1 or (HMPREF1343_RS15680 and HMPREF1343_RS10630).
- 1-isotetradecanoyl-sn-glycerol 3-phosphate (12-methyl-tridecanoyl, iso-C14) + fa1coa,Iso-C14:0 CoA Isotetradecanoyl-CoA → CoA + H+ + 1,2-diisotetradecanoyl-sn-glycerol 3-phosphate (12-methyl-tridecanoyl, iso-C14) in the cytosol. isotetradecanoyl-1-acylglycerol-3-phosphate O-acyltransferase (EC 2.3.1.51), encoded by WP_002367188.1 or HMPREF1343_RS05490.
- CTP + H+ + 1,2-diisotetradecanoyl-sn-glycerol 3-phosphate (12-methyl-tridecanoyl, iso-C14) → CDP-1,2-diisotetradecanoylglycerol (12-methyl-tridecanoyl, iso-C14) + Diphosphate in the cytosol. isotetradecanoyl-phosphatidate cytidylyltransferase (EC 2.7.7.41), encoded by WP_002359680.1 or HMPREF1343_RS04130.
- CDP-1,2-diisotetradecanoylglycerol (12-methyl-tridecanoyl, iso-C14) + Glycerol 3-phosphate → CMP + H+ + Phosphatidylglycerophosphate (12-methyltridecanoyl, iso-C14) in the cytosol. isotetradecanoyl-CDPdiacylglycerolsn-glycerol-3-phosphate 3-phosphatidyltransferase (EC 2.7.8.5), encoded by WP_002365382.1 or HMPREF1343_RS15500.
- H2O + Phosphatidylglycerophosphate (12-methyltridecanoyl, iso-C14) → Phosphatidylglycerol (12-methyltridecanoyl, iso-C14) + phosphate in the cytosol. isotetradecanoyl-Phosphatidylglycerophosphate phosphohydrolase (EC 3.1.3.27), encoded by WP_010710809.1.
- Glycerol 3-phosphate + H+ + fa3coa,Iso-C15:0 CoA Isopentadecanoyl-CoA → 1-isopentadecanoyl-sn-glycerol 3-phosphate (13-methyl-tetradecanoyl, iso-C15) + CoA in the cytosol. isopentadecanoyl-glycerol-3-phosphate O-acyltransferase (EC 2.3.1.15), encoded by WP_002382346.1 or (HMPREF1343_RS15680 and HMPREF1343_RS10630).
- 1-isopentadecanoyl-sn-glycerol 3-phosphate (13-methyl-tetradecanoyl, iso-C15) + fa3coa,Iso-C15:0 CoA Isopentadecanoyl-CoA → CoA + H+ + 1,2-diisopentadecanoyl-sn-glycerol 3-phosphate (13-methyl-tetradecanoyl, iso-C15) in the cytosol. isopentadecanoyl-1-acylglycerol-3-phosphate O-acyltransferase (EC 2.3.1.51), encoded by WP_002367188.1 or HMPREF1343_RS05490.
- CTP + H+ + 1,2-diisopentadecanoyl-sn-glycerol 3-phosphate (13-methyl-tetradecanoyl, iso-C15) → CDP-1,2-diisopentadecanoylglycerol (13-methyl-tetradecanoyl, iso-C15) + Diphosphate in the cytosol. isopentadecanoyl-phosphatidate cytidylyltransferase (EC 2.7.7.41), encoded by WP_002359680.1 or HMPREF1343_RS04130.
- CDP-1,2-diisopentadecanoylglycerol (13-methyl-tetradecanoyl, iso-C15) + Glycerol 3-phosphate → CMP + H+ + Phosphatidylglycerophosphate (13-methyltetradecanoyl, iso-C15) in the cytosol. isopentadecanoyl-CDPdiacylglycerolsn-glycerol-3-phosphate 3-phosphatidyltransferase (EC 2.7.8.5), encoded by WP_002365382.1 or HMPREF1343_RS15500.
- H2O + Phosphatidylglycerophosphate (13-methyltetradecanoyl, iso-C15) → Phosphatidylglycerol (13-methyltetradecanoyl, iso-C15) + phosphate in the cytosol. isopentadecanoyl-Phosphatidylglycerophosphate phosphohydrolase (EC 3.1.3.27), encoded by WP_010710809.1.
- Glycerol 3-phosphate + H+ + fa6coa,Iso-C16:0 CoA Isohexadecanoyl-CoA → 1-isohexadecanoyl-sn-glycerol 3-phosphate (14-methyl-pentadecanoyl, iso-C16) + CoA in the cytosol. isohexadecanoyl-glycerol-3-phosphate O-acyltransferase (EC 2.3.1.15), encoded by WP_002382346.1 or (HMPREF1343_RS10630 and HMPREF1343_RS15680).
- 1-isohexadecanoyl-sn-glycerol 3-phosphate (14-methyl-pentadecanoyl, iso-C16) + fa6coa,Iso-C16:0 CoA Isohexadecanoyl-CoA → CoA + H+ + 1,2-diisohexadecanoyl-sn-glycerol 3-phosphate (14-methyl-pentadecanoyl, iso-C16) in the cytosol. isohexadecanoyl-1-acylglycerol-3-phosphate O-acyltransferase (EC 2.3.1.51), encoded by WP_002367188.1 or HMPREF1343_RS05490.
- CTP + H+ + 1,2-diisohexadecanoyl-sn-glycerol 3-phosphate (14-methyl-pentadecanoyl, iso-C16) → CDP-1,2-diisohexadecanoylglycerol (14-methyl-pentadecanoyl, iso-C16) + Diphosphate in the cytosol. isohexadecanoyl-phosphatidate cytidylyltransferase (EC 2.7.7.41), encoded by WP_002359680.1 or HMPREF1343_RS04130.
- CDP-1,2-diisohexadecanoylglycerol (14-methyl-pentadecanoyl, iso-C16) + Glycerol 3-phosphate → CMP + H+ + Phosphatidylglycerophosphate (14-methylpentadecanoyl, iso-C16) in the cytosol. isohexadecanoyl-CDPdiacylglycerolsn-glycerol-3-phosphate 3-phosphatidyltransferase (EC 2.7.8.5), encoded by WP_002365382.1 or HMPREF1343_RS15500.
- H2O + Phosphatidylglycerophosphate (14-methylpentadecanoyl, iso-C16) → Phosphatidylglycerol (14-methylpentadecanoyl, iso-C16) + phosphate in the cytosol. isohexadecanoyl-Phosphatidylglycerophosphate phosphohydrolase (EC 3.1.3.27), encoded by WP_010710809.1.
- Glycerol 3-phosphate + fa11coa, Iso-C17:0 CoA Isoheptadecanoyl-CoA → 1-isoheptadecanoyl-sn-glycerol 3-phosphate (15-methyl-hexadecanoyl, iso-C17) + CoA in the cytosol. isoheptadecanoyl-glycerol-3-phosphate O-acyltransferase (EC 2.3.1.15), encoded by WP_002382346.1 or (HMPREF1343_RS10630 and HMPREF1343_RS15680).
- 1-isoheptadecanoyl-sn-glycerol 3-phosphate (15-methyl-hexadecanoyl, iso-C17) + fa11coa, Iso-C17:0 CoA Isoheptadecanoyl-CoA → CoA + 1,2-diisoheptadecanoyl-sn-glycerol 3-phosphate (15-methyl-hexadecanoyl, iso-C17) in the cytosol. isoheptadecanoyl-1-acylglycerol-3-phosphate O-acyltransferase (EC 2.3.1.51), encoded by HMPREF1343_RS05490 or WP_002367188.1.
- CTP + H+ + 1,2-diisoheptadecanoyl-sn-glycerol 3-phosphate (15-methyl-hexadecanoyl, iso-C17) → CDP-1,2-diisoheptadecanoylglycerol (15-methyl-hexadecanoyl, iso-C17) + Diphosphate in the cytosol. isoheptadecanoyl-phosphatidate cytidylyltransferase (EC 2.7.7.41), encoded by WP_002359680.1 or HMPREF1343_RS04130.
- CDP-1,2-diisoheptadecanoylglycerol (15-methyl-hexadecanoyl, iso-C17) + Glycerol 3-phosphate → CMP + H+ + Phosphatidylglycerophosphate (15-methyl-hexadecanoyl, iso-C17) in the cytosol. isoheptadecanoyl-CDPdiacylglycerolsn-glycerol-3-phosphate 3-phosphatidyltransferase (EC 2.7.8.5), encoded by HMPREF1343_RS15500 or WP_002365382.1.
- H2O + Phosphatidylglycerophosphate (15-methyl-hexadecanoyl, iso-C17) → Phosphatidylglycerol (15-methyl-hexadecanoyl, iso-C17) + phosphate in the cytosol. isoheptadecanoyl-Phosphatidylglycerophosphate phosphohydrolase (EC 3.1.3.27), encoded by WP_010710809.1.
- CDP-1,2-diisoheptadecanoylglycerol (15-methyl-hexadecanoyl, iso-C17) + L-serine → CMP + H+ + Phosphatidylserine (15-methyl-hexadecanoyl, iso-C17) in the cytosol. isoheptadecanoyl-CDPdiacylglycerol-serine O-phosphatidyltransferase (EC 2.7.8.8), no gene assigned.
- H+ + Phosphatidylserine (15-methyl-hexadecanoyl, iso-C17) → CO2 + Phosphatidylethanolamine (15-methyl-hexadecanoyl, iso-C17) in the cytosol. isoheptadecanoyl-phosphatidylserine decarboxylase (EC 4.1.1.65), no gene assigned.
- H2O + 1,2-diisoheptadecanoyl-sn-glycerol 3-phosphate (15-methyl-hexadecanoyl, iso-C17) → 1,2-Diisoheptadecanoyl-sn-glycerol + phosphate in the cytosol. isoheptadecanoyl-phosphatidic acid phosphatase (EC 3.1.3.4), no gene assigned.
- 1,2-Diisoheptadecanoyl-sn-glycerol + ATP → ADP + H+ + 1,2-diisoheptadecanoyl-sn-glycerol 3-phosphate (15-methyl-hexadecanoyl, iso-C17) in the cytosol. isoheptadecanoyl-Diacylglycerol kinase (EC 2.7.1.107), encoded by WP_002383476.1 or HMPREF1343_RS12440 or WP_002383001.1 or WP_002356498.1.
- CTP + Glycerol 3-phosphate + H+ → CDPglycerol + Diphosphate in the cytosol. glycerol-3-phosphate cytidylyltransferase (EC 2.7.7.39), encoded by WP_010715108.1 or HMPREF1343_RS08885.
- Glycerol 3-phosphate + NAD+ ⇌ Dihydroxyacetone phosphate + H+ + NADH in the cytosol. Glycerol-3-Phosphate Dehydrogenase (NAD) (EC 1.1.1.94), encoded by HMPREF1343_RS10130 or HMPREF1343_RS10130.
- Dihydroxyacetone phosphate + H2O → glycerone + phosphate in the cytosol. Alkaline Phosphatase (EC 3.1.3.1), encoded by WP_002361977.1 or HMPREF1343_RS05785 or WP_010715449.1.
- Glycerol 3-phosphate + NADP+ → Dihydroxyacetone phosphate + H+ + NADPH in the cytosol. glycerol-3-phosphate dehydrogenase (NADP) (EC 1.1.1.94), encoded by HMPREF1343_RS10130 or HMPREF1343_RS10130.
- Glycerol 3-phosphate + O2 → Dihydroxyacetone phosphate + Hydrogen peroxide in the cytosol. glycerol 3 phosphate oxidase (EC 1.1.3.21), encoded by HMPREF1343_RS07925 or WP_002379559.1.
- Glycerophosphodiester + H2O ⇌ Glycerol 3-phosphate + H+ + alcohol in the cytosol. Glycerophosphodiester glycerophosphohydrolase, encoded by WP_002382728.1.
- CTP + D-Fructose 6-phosphate ⇌ CDP + D-Fructose 1,6-bisphosphate + H+ in the cytosol. CTP:D-fructose-6-phosphate 1-phosphotransferase, encoded by HMPREF1343_RS14445.
- 1,2-Diacyl-sn-glycerol (didodecanoyl, n-C12:0) + ATP → ADP + H+ + 1,2-didodecanoyl-sn-glycerol 3-phosphate in the cytosol. diacylglycerol kinase (n-C12:0) (EC 2.7.1.107), encoded by WP_002383476.1 or HMPREF1343_RS12440 or WP_002356498.1 or WP_002383001.1.
- 1,2-Diacyl-sn-glycerol (ditetradecanoyl, n-C14:0) + ATP → ADP + H+ + 1,2-ditetradecanoyl-sn-glycerol 3-phosphate in the cytosol. diacylglycerol kinase (n-C14:0) (EC 2.7.1.107), encoded by WP_002383476.1 or HMPREF1343_RS12440 or WP_002383001.1 or WP_002356498.1.
- 1,2-Diacyl-sn-glycerol (ditetradec-7-enoyl, n-C14:1) + ATP → ADP + H+ + 1,2-ditetradec-7-enoyl-sn-glycerol 3-phosphate in the cytosol. diacylglycerol kinase (n-C14:1) (EC 2.7.1.107), encoded by HMPREF1343_RS12440 or WP_002356498.1 or WP_002383001.1 or WP_002383476.1.
- 1,2-Diacyl-sn-glycerol (dihexadecanoyl, n-C16:0) + ATP → ADP + H+ + 1,2-dihexadecanoyl-sn-glycerol 3-phosphate in the cytosol. diacylglycerol kinase (n-C16:0) (EC 2.7.1.107), encoded by WP_002356498.1 or WP_002383001.1 or HMPREF1343_RS12440 or WP_002383476.1.
- 1,2-Diacyl-sn-glycerol (dihexadec-9-enoyl, n-C16:1) + ATP → ADP + H+ + 1,2-dihexadec-9-enoyl-sn-glycerol 3-phosphate in the cytosol. diacylglycerol kinase (n-C16:1) (EC 2.7.1.107), encoded by WP_002383476.1 or WP_002356498.1 or WP_002383001.1 or HMPREF1343_RS12440.
- 1,2-Diacyl-sn-glycerol (dioctadec-11-enoyl, n-C18:1) + ATP → ADP + H+ + 1,2-dioctadec-11-enoyl-sn-glycerol 3-phosphate in the cytosol. diacylglycerol kinase (n-C18:1) (EC 2.7.1.107), encoded by HMPREF1343_RS12440 or WP_002356498.1 or WP_002383001.1 or WP_002383476.1.
- (2-Aminoethyl)phosphonate + CTP + H+ → CMP-2-aminoethylphosphonate + Diphosphate in the cytosol. Ethanolamine-Phosphate Cytidylyltransferase (EC 2.7.7.14), encoded by HMPREF1343_RS19300.
- Glycerol 1,2-cyclic phosphate + H2O ⇌ DL-Glyceryl 1-phosphate in the cytosol. Glycerol 1,2-cyclic phosphate 2-glycerophosphohydrolase, encoded by WP_002382728.1.
- sn-Glycero-3-phosphocholine + H2O → Choline + Glycerol 3-phosphate + H+ in the cytosol. Glycerophosphodiester Phosphodiesterase (Glycerophosphocholine) (EC 3.1.4.2, 3.1.4.46), encoded by (HMPREF1343_RS18715 or WP_002369211.1 or WP_002379601.1 or HMPREF1343_RS19025 or HMPREF1343_RS08500 or WP_002383030.1 or HMPREF1343_RS12675) or WP_002382728.1.
- Choline + NADP+ ⇌ betaine aldehyde + H+ + NADPH in the cytosol. Choline dehydrogenase (NADP), encoded by HMPREF1343_RS13930 or HMPREF1343_RS06520 or WP_002382342.1 or WP_002359028.1 or HMPREF1343_RS10660.
- ATP + Choline → ADP + choline phosphate(1-) + H+ in the cytosol. Choline Kinase (EC 2.7.1.32), encoded by WP_002383342.1 or HMPREF1343_RS06540.
- 1,2-Dianteisopentadecanoyl-sn-glycerol + ATP → ADP + H+ + 1,2-dianteisopentadecanoyl-sn-glycerol 3-phosphate (12-methyl-tetradecanoyl, anteiso-C15) in the cytosol. anteisopentadecanoyl-Diacylglycerol kinase (EC 2.7.1.107), encoded by WP_002383476.1 or WP_002383001.1 or WP_002356498.1 or HMPREF1343_RS12440.
- 1,2-Diisohexadecanoyl-sn-glycerol + ATP → ADP + H+ + 1,2-diisohexadecanoyl-sn-glycerol 3-phosphate (14-methyl-pentadecanoyl, iso-C16) in the cytosol. isohexadecanoyl-Diacylglycerol kinase (EC 2.7.1.107), encoded by HMPREF1343_RS12440 or WP_002356498.1 or WP_002383001.1 or WP_002383476.1.
- 1,2-Diisopentadecanoyl-sn-glycerol + ATP → ADP + H+ + 1,2-diisopentadecanoyl-sn-glycerol 3-phosphate (13-methyl-tetradecanoyl, iso-C15) in the cytosol. isopentadecanoyl-Diacylglycerol kinase (EC 2.7.1.107), encoded by HMPREF1343_RS12440 or WP_002356498.1 or WP_002383001.1 or WP_002383476.1.
- 1,2-Diisotetradecanoyl-sn-glycerol + ATP → ADP + H+ + 1,2-diisotetradecanoyl-sn-glycerol 3-phosphate (12-methyl-tridecanoyl, iso-C14) in the cytosol. isotetradecanoyl-Diacylglycerol kinase (EC 2.7.1.107), encoded by HMPREF1343_RS12440 or WP_002383001.1 or WP_002356498.1 or WP_002383476.1.
- 2-Acyl-Sn-Glycero-3-Phosphocholine ⇌ lysophosphatidylcholine in the cytosol. Lysolecithin 2,3-acylmutase, encoded by HMPREF1343_RS12500 or HMPREF1343_RS08460 or HMPREF1343_RS14115 or WP_002356936.1.
- 1-Acyl-sn-glycero-3-phosphoethanolamine (n-C12:0) + H2O → laurate + sn-Glycero-3-phosphoethanolamine + H+ in the cytosol. Lysophospholipase L1 (2-acylglycerophosphoethanolamine, n-C12:0) (EC 3.1.1.5), encoded by HMPREF1343_RS16505.
- sn-Glycero-3-phosphoethanolamine + H2O → Ethanolamine + Glycerol 3-phosphate + H+ in the cytosol. Glycerophosphodiester phosphodiesterase (Glycerophosphoethanolamine) (EC 3.1.4.46), encoded by (WP_002379601.1 or WP_002369211.1 or HMPREF1343_RS18715 or HMPREF1343_RS12675 or WP_002383030.1 or HMPREF1343_RS08500 or HMPREF1343_RS19025) or WP_002382728.1.
- 1-Acyl-sn-glycero-3-phosphoethanolamine (n-C14:0) + H2O → sn-Glycero-3-phosphoethanolamine + H+ + tetradecanoate (n-C14:0) in the cytosol. Lysophospholipase L1 (2-acylglycerophosphoethanolamine, n-C14:0) (EC 3.1.1.5), encoded by HMPREF1343_RS16505.
- 1-Acyl-sn-glycero-3-phosphoethanolamine (n-C14:1) + H2O → sn-Glycero-3-phosphoethanolamine + H+ + tetradecenoate (n-C14:1) in the cytosol. Lysophospholipase L1 (2-acylglycerophosphoethanolamine, n-C14:1) (EC 3.1.1.5), encoded by HMPREF1343_RS16505.
- 1-Acyl-sn-glycero-3-phosphoethanolamine (n-C16:0) + H2O → sn-Glycero-3-phosphoethanolamine + H+ + Hexadecanoate (n-C16:0) in the cytosol. Lysophospholipase L1 (2-acylglycerophosphoethanolamine, n-C16:0) (EC 3.1.1.5), encoded by HMPREF1343_RS16505.
- 1-Acyl-sn-glycero-3-phosphoethanolamine (n-C16:1) + H2O → sn-Glycero-3-phosphoethanolamine + H+ + Hexadecenoate (n-C16:1) in the cytosol. Lysophospholipase L1 (2-acylglycerophosphoethanolamine, n-C16:1) (EC 3.1.1.5), encoded by HMPREF1343_RS16505.
- 1-Acyl-sn-glycero-3-phosphoethanolamine (n-C18:0) + H2O → sn-Glycero-3-phosphoethanolamine + H+ + octadecanoate (n-C18:0) in the cytosol. Lysophospholipase L1 (2-acylglycerophosphoethanolamine, n-C18:0) (EC 3.1.1.5), encoded by HMPREF1343_RS16505.
- 1-Acyl-sn-glycero-3-phosphoethanolamine (n-C18:1) + H2O → sn-Glycero-3-phosphoethanolamine + H+ + octadecenoate (n-C18:1) in the cytosol. Lysophospholipase L1 (2-acylglycerophosphoethanolamine, n-C18:1) (EC 3.1.1.5), encoded by HMPREF1343_RS16505.
- 1-Acyl-sn-glycero-3-phosphoglycerol (n-C12:0) + H2O → laurate + Glycerophosphoglycerol + H+ in the cytosol. Lysophospholipase L1 (2-acylglycerophosphoglycerol, n-C12:0) (EC 3.1.1.5), encoded by HMPREF1343_RS16505.
- Glycerophosphoglycerol + H2O → Glycerol 3-phosphate + Glycerol + H+ in the cytosol. Glycerophosphodiester phosphodiesterase (Glycerophosphoglycerol) (EC 3.1.4.46), encoded by HMPREF1343_RS08500 or WP_002383030.1 or HMPREF1343_RS19025 or HMPREF1343_RS12675 or HMPREF1343_RS18715 or WP_002369211.1 or WP_002379601.1.
- 1-Acyl-sn-glycero-3-phosphoglycerol (n-C14:0) + H2O → Glycerophosphoglycerol + H+ + tetradecanoate (n-C14:0) in the cytosol. Lysophospholipase L1 (2-acylglycerophosphoglycerol, n-C14:0) (EC 3.1.1.5), encoded by HMPREF1343_RS16505.
- 1-Acyl-sn-glycero-3-phosphoglycerol (n-C14:1) + H2O → Glycerophosphoglycerol + H+ + tetradecenoate (n-C14:1) in the cytosol. Lysophospholipase L1 (2-acylglycerophosphoglycerol, n-C14:1) (EC 3.1.1.5), encoded by HMPREF1343_RS16505.
- 1-Acyl-sn-glycero-3-phosphoglycerol (n-C16:0) + H2O → Glycerophosphoglycerol + H+ + Hexadecanoate (n-C16:0) in the cytosol. Lysophospholipase L1 (2-acylglycerophosphoglycerol, n-C16:0) (EC 3.1.1.5), encoded by HMPREF1343_RS16505.
- 1-Acyl-sn-glycero-3-phosphoglycerol (n-C16:1) + H2O → Glycerophosphoglycerol + H+ + Hexadecenoate (n-C16:1) in the cytosol. Lysophospholipase L1 (2-acylglycerophosphoglycerol, n-C16:1) (EC 3.1.1.5), encoded by HMPREF1343_RS16505.
- 1-Acyl-sn-glycero-3-phosphoglycerol (n-C18:0) + H2O → Glycerophosphoglycerol + H+ + octadecanoate (n-C18:0) in the cytosol. Lysophospholipase L1 (2-acylglycerophosphoglycerol, n-C18:0) (EC 3.1.1.5), encoded by HMPREF1343_RS16505.
- 1-Acyl-sn-glycero-3-phosphoglycerol (n-C18:1) + H2O → Glycerophosphoglycerol + H+ + octadecenoate (n-C18:1) in the cytosol. Lysophospholipase L1 (2-acylglycerophosphoglycerol, n-C18:1) (EC 3.1.1.5), encoded by HMPREF1343_RS16505.
- 2-dodecanoyl-sn-glycerol 3-phosphate + H2O → laurate + Glycerol 3-phosphate + 2 H+ in the cytosol. Lysophospholipase L2 (2-acylglycerophosphotidate, n-C12:0) (EC 3.1.1.5), encoded by HMPREF1343_RS16505.
- 2-tetradecanoyl-sn-glycerol 3-phosphate + H2O → Glycerol 3-phosphate + 2 H+ + tetradecanoate (n-C14:0) in the cytosol. Lysophospholipase L2 (2-acylglycerophosphotidate, n-C14:0) (EC 3.1.1.5), encoded by HMPREF1343_RS16505.
- 2-tetradec-7-enoyl-sn-glycerol 3-phosphate + H2O → Glycerol 3-phosphate + 2 H+ + tetradecenoate (n-C14:1) in the cytosol. Lysophospholipase L2 (2-acylglycerophosphotidate, n-C14:1) (EC 3.1.1.5), encoded by HMPREF1343_RS16505.
- 2-hexadecanoyl-sn-glycerol 3-phosphate + H2O → Glycerol 3-phosphate + 2 H+ + Hexadecanoate (n-C16:0) in the cytosol. Lysophospholipase L2 (2-acylglycerophosphotidate, n-C16:0) (EC 3.1.1.5), encoded by HMPREF1343_RS16505.
- 2-hexadec-9-enoyl-sn-glycerol 3-phosphate + H2O → Glycerol 3-phosphate + 2 H+ + Hexadecenoate (n-C16:1) in the cytosol. Lysophospholipase L2 (2-acylglycerophosphotidate, n-C16:1) (EC 3.1.1.5), encoded by HMPREF1343_RS16505.
- 2-octadecanoyl-sn-glycerol 3-phosphate + H2O → Glycerol 3-phosphate + 2 H+ + octadecanoate (n-C18:0) in the cytosol. Lysophospholipase L2 (2-acylglycerophosphotidate, n-C18:0) (EC 3.1.1.5), encoded by HMPREF1343_RS16505.
- 2-octadec-11-enoyl-sn-glycerol 3-phosphate + H2O → Glycerol 3-phosphate + 2 H+ + octadecenoate (n-C18:1) in the cytosol. Lysophospholipase L2 (2-acylglycerophosphotidate, n-C18:1) (EC 3.1.1.5), encoded by HMPREF1343_RS16505.
- 2-Acyl-sn-glycero-3-phosphoethanolamine (n-C12:0) + H2O → laurate + sn-Glycero-3-phosphoethanolamine + H+ in the cytosol. Lysophospholipase L2 (2-acylglycerophosphoethanolamine, n-C12:0) (EC 3.1.1.5), encoded by HMPREF1343_RS16505.
- 2-Acyl-sn-glycero-3-phosphoethanolamine (n-C14:0) + H2O → sn-Glycero-3-phosphoethanolamine + H+ + tetradecanoate (n-C14:0) in the cytosol. Lysophospholipase L2 (2-acylglycerophosphoethanolamine, n-C14:0) (EC 3.1.1.5), encoded by HMPREF1343_RS16505.
- 2-Acyl-sn-glycero-3-phosphoethanolamine (n-C14:1) + H2O → sn-Glycero-3-phosphoethanolamine + H+ + tetradecenoate (n-C14:1) in the cytosol. Lysophospholipase L2 (2-acylglycerophosphoethanolamine, n-C14:1) (EC 3.1.1.5), encoded by HMPREF1343_RS16505.
- 2-Acyl-sn-glycero-3-phosphoethanolamine (n-C16:0) + H2O → sn-Glycero-3-phosphoethanolamine + H+ + Hexadecanoate (n-C16:0) in the cytosol. Lysophospholipase L2 (2-acylglycerophosphoethanolamine, n-C16:0) (EC 3.1.1.5), encoded by HMPREF1343_RS16505.
- 2-Acyl-sn-glycero-3-phosphoethanolamine (n-C16:1) + H2O → sn-Glycero-3-phosphoethanolamine + H+ + Hexadecenoate (n-C16:1) in the cytosol. Lysophospholipase L2 (2-acylglycerophosphoethanolamine, n-C16:1) (EC 3.1.1.5), encoded by HMPREF1343_RS16505.
- 2-Acyl-sn-glycero-3-phosphoethanolamine (n-C18:0) + H2O → sn-Glycero-3-phosphoethanolamine + H+ + octadecanoate (n-C18:0) in the cytosol. Lysophospholipase L2 (2-acylglycerophosphoethanolamine, n-C18:0) (EC 3.1.1.5), encoded by HMPREF1343_RS16505.
- 2-Acyl-sn-glycero-3-phosphoethanolamine (n-C18:1) + H2O → sn-Glycero-3-phosphoethanolamine + H+ + octadecenoate (n-C18:1) in the cytosol. Lysophospholipase L2 (2-acylglycerophosphoethanolamine, n-C18:1) (EC 3.1.1.5), encoded by HMPREF1343_RS16505.
- 2-Acyl-sn-glycero-3-phosphoglycerol (n-C12:0) + H2O → laurate + Glycerophosphoglycerol + H+ in the cytosol. Lysophospholipase L2 (2-acylglycerophosphoglycerol, n-C12:0) (EC 3.1.1.5), encoded by HMPREF1343_RS16505.
- 2-Acyl-sn-glycero-3-phosphoglycerol (n-C14:0) + H2O → Glycerophosphoglycerol + H+ + tetradecanoate (n-C14:0) in the cytosol. Lysophospholipase L2 (2-acylglycerophosphoglycerol, n-C14:0) (EC 3.1.1.5), encoded by HMPREF1343_RS16505.
- 2-Acyl-sn-glycero-3-phosphoglycerol (n-C14:1) + H2O → Glycerophosphoglycerol + H+ + tetradecenoate (n-C14:1) in the cytosol. Lysophospholipase L2 (2-acylglycerophosphoglycerol, n-C14:1) (EC 3.1.1.5), encoded by HMPREF1343_RS16505.
- 2-Acyl-sn-glycero-3-phosphoglycerol (n-C16:0) + H2O → Glycerophosphoglycerol + H+ + Hexadecanoate (n-C16:0) in the cytosol. Lysophospholipase L2 (2-acylglycerophosphoglycerol, n-C16:0) (EC 3.1.1.5), encoded by HMPREF1343_RS16505.
- 2-Acyl-sn-glycero-3-phosphoglycerol (n-C16:1) + H2O → Glycerophosphoglycerol + H+ + Hexadecenoate (n-C16:1) in the cytosol. Lysophospholipase L2 (2-acylglycerophosphoglycerol, n-C16:1) (EC 3.1.1.5), encoded by HMPREF1343_RS16505.
- 2-Acyl-sn-glycero-3-phosphoglycerol (n-C18:0) + H2O → Glycerophosphoglycerol + H+ + octadecanoate (n-C18:0) in the cytosol. Lysophospholipase L2 (2-acylglycerophosphoglycerol, n-C18:0) (EC 3.1.1.5), encoded by HMPREF1343_RS16505.
- 2-Acyl-sn-glycero-3-phosphoglycerol (n-C18:1) + H2O → Glycerophosphoglycerol + H+ + octadecenoate (n-C18:1) in the cytosol. Lysophospholipase L2 (2-acylglycerophosphoglycerol, n-C18:1) (EC 3.1.1.5), encoded by HMPREF1343_RS16505.
- N-methylethanolaminium phosphate(1-) + CTP + H+ ⇌ CDP-N-methylethanolamine + Diphosphate in the cytosol. CTP:N-methylethanolamine-phosphate cytidylyltransferase, encoded by WP_002380521.1 or WP_002379609.1 or HMPREF1343_RS08545.
- CTP + O-phosphonatoethanaminium(1-) + H+ → CDP-ethanolamine(1-) + Diphosphate in the cytosol. Phosphoethanolamine Cytidyltransferase (EC 2.7.7.14), encoded by HMPREF1343_RS19300.
- 1-alkyl 2-acylglycerol + CDP-ethanolamine(1-) + H+ → 1-alkyl 2-acylglycerol 3-phosphoethanolamine + CMP + H2O in the cytosol. Alkyl Acylglycerol Phosphoethanolamine Transferase, encoded by WP_002368238.1 or HMPREF1343_RS13440.